Gut microbiome atlas model msp_0538: Nitrogen metabolism
Organism: Phascolarctobacterium succinatutens (metagenomic species pangenome msp_0538)
7 reactions.
The model file names no subsystems; reactions are grouped by the subsystem or pathway that their identifiers have in BiGG, VMH, KEGG or MetaCyc, so a group may be only a fragment of its pathway.

reaction | equation | compartment | EC | gene rule | PMID
rxn00102: Carbonic acid hydro-lyase | H+ + H2CO3 ⇌ H2O + CO2 | cytosol | 4.2.1.1 | - | -
rxn00109: Ammonia:(acceptor) oxidoreductase | NADH + 2 H+ + Hydroxylamine → H2O + NAD + NH3 | cytosol | 1.7.1.10, 1.7.99.1 | - | -
rxn00388: Nitrile aminohydrolase | 2 H2O + R-CN ⇌ NH3 + Carboxylic acid | cytosol | 3.5.5.1, 3.5.5.2, 3.5.5.5, 3.5.5.7 | - | -
rxn01016: ATP:carbamate phosphotransferase | ADP + Carbamoylphosphate → ATP + H+ + Carbamate | cytosol | 2.7.2.2 | - | -
rxn06874: reduced ferredoxin:dinitrogen oxidoreductase (ATP-hydrolysing) | 16 H2O + 16 ATP + N2 + 8 Reducedferredoxin ⇌ 16 ADP + 16 Phosphate + 2 NH3 + 6 H+ + 8 Oxidizedferredoxin + H2 | cytosol | 1.18.6.1 | - | -
rxn14250: ethylnitronate:oxygen 2-oxidoreductase (nitrite-forming) | O2 + FMNH2 + Ethylnitronate → H2O + FMN + Acetaldehyde + Nitrite | cytosol | 1.13.12.16 | - | -
rxn05893: Ammonia:ferredoxin oxidoreductase | 8 H+ + Nitrite + 6 Reducedferredoxin → 2 H2O + NH3 + 6 Oxidizedferredoxin | cytosol | 1.7.7.1 | - | -